Other in Saccharomyces cerevisiae
Subsystem of Lahtvee2016 - Automatically generated model for S. cerevisiae - etoh60_3 (BioModels MODEL1511100008), a genome-scale metabolic model of Saccharomyces cerevisiae. It holds 5 reactions.

1. Aldose
   NADPH + D-xylose → NADP(+) + xylitol  (cytosol)

2. glutathione oxidoreductase
   oxidized glutathione + NADPH → 2 reduced glutathione + NADP(+)  (cytosol)

3. Model specific reaction, hydrolysis of acyl-CoA
   H2O + acyl CoAs → CoA + acyl acids  (cytosol)

4. Model-specific reaction, used to group lipid formation for biomass production (carbon limited)
   1.5e-05 zymosterol + 0.000125 ergosta-5,7,22,24(28)-tetraen-3beta-ol + 0.005603 ergosterol + 9.6e-05 episterol + 0.000114 fecosterol + 5.6e-05 4,4-dimethylzymosterol + 3.2e-05 lanosterol + 0.002884 phosphatidylcholines + 0.001531 1-phosphatidyl-1D-myo-inositols + 0.000812 ergosterol-ester + 0.000781 triglycerides + 0.000697 phosphatidylethanolamines + 0.000373 phosphatidylserine + 0.000206 acyl acids + 6.6e-05 inositol-mannose-P-inositol-P-D-ceramide + 0.000351 inositol-mannose-P-inositol-P-P-ceramide → lipids  (cytosol)

5. Biomass production, carbon limited
   0.003587 dAMP + 0.002432 dGMP + 0.051 AMP + 0.051 GMP + 0.003587 dTMP + 59.276 ATP + 0.028 L-tryptophan + 0.023371 alpha,alpha-trehalose + 0.32518 glycine + 0.35734 L-alanine + 0.04288 L-cysteine + 0.25371 L-serine + 0.17152 L-aspartate + 0.17152 L-asparagine + 0.19653 L-threonine + 0.268 L-glutamine + 0.25728 L-valine + 0.050027 L-methionine + 0.12864 L-proline + 0.268 L-glutamate + 0.17152 L-isoleucine + 0.25014 L-leucine + 0.23942 L-lysine + 0.13579 L-arginine + 0.075041 L-histidine + 0.11435 L-phenylalanine + 0.096481 L-tyrosine + 0.067 UMP + 0.002432 dCMP + 0.05 CMP + 0.02 sulfate + 1.1358 1,3-beta-D-glucan + 0.51852 glycogen + 0.82099 mannan + lipids → 59.276 ADP + 59.305 phosphate + biomass  (cytosol)